A KEGG organism pathway
Organism: Planococcus sp. PAMC 21323 (Prokaryotes > Bacteria > Bacilli > Planococcus)
Derived from the reference map by orthology, which does not show that the pathway is active here.

Reaction sequence 1:
1) alpha-D-Glucose => alpha-D-Glucose 6-phosphate. ATP + alpha-D-Glucose <=> ADP + alpha-D-Glucose 6-phosphate (R01786, EC 2.7.1.2). Catalysed by glucokinase: Plano_0509.
2) alpha-D-Glucose 6-phosphate <=> D-Fructose 6-phosphate (R13199, EC 5.3.1.9). Catalysed by glucose-6-phosphate isomerase: Plano_0706.
3) D-Fructose 6-phosphate => D-Fructose 1,6-bisphosphate. ATP + D-Fructose 6-phosphate <=> ADP + D-Fructose 1,6-bisphosphate (R00756, EC 2.7.1.11). Catalysed by 6-phosphofructokinase 1: Plano_1105.
4) D-Fructose 1,6-bisphosphate <=> Glycerone phosphate + D-Glyceraldehyde 3-phosphate (R01068, EC 4.1.2.13). Catalysed by fructose-bisphosphate aldolase, class I: Plano_0661; fructose-bisphosphate aldolase, class II: Plano_2417.
5) Glycerone phosphate <=> D-Glyceraldehyde 3-phosphate. D-Glyceraldehyde 3-phosphate <=> Glycerone phosphate (R01015, EC 5.3.1.1). Catalysed by triosephosphate isomerase (TIM): Plano_0911.
6) D-Glyceraldehyde 3-phosphate <=> 3-Phospho-D-glyceroyl phosphate. D-Glyceraldehyde 3-phosphate + Orthophosphate + NAD+ <=> 3-Phospho-D-glyceroyl phosphate + NADH + H+ (R01061, EC 1.2.1.12, 1.2.1.59). Catalysed by glyceraldehyde 3-phosphate dehydrogenase (phosphorylating): Plano_0909; glyceraldehyde-3-phosphate dehydrogenase (NAD(P)+) (phosphorylating): Plano_1120. Alternatively: D-Glyceraldehyde 3-phosphate + Orthophosphate + NADP+ <=> 3-Phospho-D-glyceroyl phosphate + NADPH + H+ (R01063, EC 1.2.1.59). Catalysed by glyceraldehyde-3-phosphate dehydrogenase (NAD(P)+) (phosphorylating): Plano_1120.
7) 3-Phospho-D-glyceroyl phosphate <=> 3-Phospho-D-glycerate. ATP + 3-Phospho-D-glycerate <=> ADP + 3-Phospho-D-glyceroyl phosphate (R01512, EC 2.7.2.3). Catalysed by phosphoglycerate kinase: Plano_0910.
8) 3-Phospho-D-glycerate <=> 2-Phospho-D-glycerate. 2-Phospho-D-glycerate <=> 3-Phospho-D-glycerate (R01518, EC 5.4.2.11, 5.4.2.12). Catalysed by 2,3-bisphosphoglycerate-dependent phosphoglycerate mutase: Plano_2601; 2,3-bisphosphoglycerate-independent phosphoglycerate mutase: Plano_0912; 2,3-bisphosphoglycerate-dependent phosphoglycerate mutase: Plano_2936.
9) 2-Phospho-D-glycerate <=> Phosphoenolpyruvate. 2-Phospho-D-glycerate <=> Phosphoenolpyruvate + H2O (R00658, EC 4.2.1.11). Catalysed by enolase 1/2/3: Plano_0913.
10) Phosphoenolpyruvate => Pyruvate. ATP + Pyruvate <=> ADP + Phosphoenolpyruvate (R00200, EC 2.7.1.40). Catalysed by pyruvate kinase: Plano_1106.

Reaction sequence 2:
1) Acetyl-CoA + Oxaloacetate <=> Citrate. Citrate + CoA <=> Acetyl-CoA + H2O + Oxaloacetate (R00351, EC 2.3.3.1, 2.3.3.5). Catalysed by citrate synthase: Plano_0085, Plano_1108.
2) Citrate => Isocitrate. Citrate <=> cis-Aconitate + H2O (R01325, EC 4.2.1.3). Catalysed by aconitate hydratase: Plano_1403. Then: Isocitrate <=> cis-Aconitate + H2O (R01900, EC 4.2.1.3). Catalysed by aconitate hydratase: Plano_1403. Alternatively: Citrate <=> Isocitrate (R01324, EC 4.2.1.3). Catalysed by aconitate hydratase: Plano_1403.
3) Isocitrate => 2-Oxoglutarate. Isocitrate + NADP+ <=> Oxalosuccinate + NADPH + H+ (R01899, EC 1.1.1.42). Catalysed by isocitrate dehydrogenase: Plano_1109. Then: Oxalosuccinate <=> 2-Oxoglutarate + CO2 (R00268, EC 1.1.1.42). Catalysed by isocitrate dehydrogenase: Plano_1109. Alternatively: Isocitrate + NADP+ <=> 2-Oxoglutarate + CO2 + NADPH + H+ (R00267, EC 1.1.1.42). Catalysed by isocitrate dehydrogenase: Plano_1109.
4) 2-Oxoglutarate + Enzyme N6-(lipoyl)lysine => [Dihydrolipoyllysine-residue succinyltransferase] S-succinyldihydrolipoyllysine. 2-Oxoglutarate + Thiamin diphosphate <=> 3-Carboxy-1-hydroxypropyl-ThPP + CO2 (R00621, EC 1.2.4.2). Catalysed by 2-oxoglutarate dehydrogenase E1 component: Plano_1613. Then: 3-Carboxy-1-hydroxypropyl-ThPP + Enzyme N6-(lipoyl)lysine <=> [Dihydrolipoyllysine-residue succinyltransferase] S-succinyldihydrolipoyllysine + Thiamin diphosphate (R03316, EC 1.2.4.2). Catalysed by 2-oxoglutarate dehydrogenase E1 component: Plano_1613. Alternatively: 2-Oxoglutarate + Enzyme N6-(lipoyl)lysine <=> [Dihydrolipoyllysine-residue succinyltransferase] S-succinyldihydrolipoyllysine + CO2 (R01700, EC 1.2.4.2). Catalysed by 2-oxoglutarate dehydrogenase E1 component: Plano_1613.
5) [Dihydrolipoyllysine-residue succinyltransferase] S-succinyldihydrolipoyllysine => Succinyl-CoA + Enzyme N6-(dihydrolipoyl)lysine. Succinyl-CoA + Enzyme N6-(dihydrolipoyl)lysine <=> CoA + [Dihydrolipoyllysine-residue succinyltransferase] S-succinyldihydrolipoyllysine (R02570, EC 2.3.1.61). Catalysed by 2-oxoglutarate dehydrogenase E2 component (dihydrolipoamide succinyltransferase): Plano_1612.
6) Enzyme N6-(dihydrolipoyl)lysine => Enzyme N6-(lipoyl)lysine. Enzyme N6-(dihydrolipoyl)lysine + NAD+ <=> Enzyme N6-(lipoyl)lysine + NADH + H+ (R07618, EC 1.8.1.4). Catalysed by dihydrolipoyl dehydrogenase: Plano_1366, Plano_2022.
7) Succinyl-CoA <=> Succinate. ATP + Succinate + CoA <=> ADP + Orthophosphate + Succinyl-CoA (R00405, EC 6.2.1.5). Catalysed by succinyl-CoA synthetase alpha subunit: Plano_1905; succinyl-CoA synthetase beta subunit: Plano_1906. Alternatively: Succinyl-CoA + Acetate <=> Acetyl-CoA + Succinate (R10343, EC 2.8.3.18). Catalysed by succinyl-CoA:acetate CoA-transferase: Plano_2749, Plano_2752.
8) Succinate <=> Fumarate. Quinone + Succinate <=> Hydroquinone + Fumarate (R02164, EC 1.3.5.1). Catalysed by succinate dehydrogenase flavoprotein subunit: Plano_1160; succinate dehydrogenase iron-sulfur subunit: Plano_1161; succinate dehydrogenase cytochrome b subunit: Plano_1159.
9) Fumarate <=> (S)-Malate. (S)-Malate <=> Fumarate + H2O (R01082, EC 4.2.1.2). Catalysed by fumarate hydratase, class II: Plano_0331.
10) (S)-Malate => Oxaloacetate. (S)-Malate + NAD+ <=> Oxaloacetate + NADH + H+ (R00342, EC 1.1.1.37). Catalysed by malate dehydrogenase: Plano_1110. Alternatively: (S)-Malate + Quinone <=> Oxaloacetate + Hydroquinone (R00361, EC 1.1.5.4). Catalysed by malate dehydrogenase (quinone): Plano_2960.

Reaction sequence 3:
1) D-Fructose 6-phosphate + D-Glyceraldehyde 3-phosphate <=> D-Erythrose 4-phosphate + D-Xylulose 5-phosphate (R01067, EC 2.2.1.1). Catalysed by transketolase: Plano_1836.
2) D-Erythrose 4-phosphate + D-Fructose 6-phosphate <=> Sedoheptulose 7-phosphate + D-Glyceraldehyde 3-phosphate. Sedoheptulose 7-phosphate + D-Glyceraldehyde 3-phosphate <=> D-Erythrose 4-phosphate + D-Fructose 6-phosphate (R08575, EC 2.2.1.2). Catalysed by transaldolase: Plano_2416.
3) Sedoheptulose 7-phosphate + D-Glyceraldehyde 3-phosphate <=> D-Ribose 5-phosphate + D-Xylulose 5-phosphate (R01641, EC 2.2.1.1). Catalysed by transketolase: Plano_1836.
4) D-Xylulose 5-phosphate <=> D-Ribulose 5-phosphate. D-Ribulose 5-phosphate <=> D-Xylulose 5-phosphate (R01529, EC 5.1.3.1). Catalysed by ribulose-phosphate 3-epimerase: Plano_1932.
5) D-Ribulose 5-phosphate <=> D-Ribose 5-phosphate. D-Ribose 5-phosphate <=> D-Ribulose 5-phosphate (R01056, EC 5.3.1.6). Catalysed by ribose 5-phosphate isomerase A: Plano_2690; ribose 5-phosphate isomerase B: Plano_2406.

Reaction sequence 4:
1) Acetyl-CoA + Oxaloacetate <=> Citrate. Reaction R00351 (Plano_0085, Plano_1108), as in step 1 of reaction sequence 2.
2) Citrate => cis-Aconitate. Reaction R01325 (Plano_1403), as in step 2 of reaction sequence 2.
3) cis-Aconitate => Isocitrate. Reaction R01900 (Plano_1403), as in step 2 of reaction sequence 2.
4) Isocitrate => Glyoxylate. Isocitrate <=> Succinate + Glyoxylate (R00479, EC 4.1.3.1). Catalysed by isocitrate/methylisocitrate lyase: Plano_1565.
5) Acetyl-CoA + Glyoxylate <=> (S)-Malate. (S)-Malate + CoA <=> Acetyl-CoA + H2O + Glyoxylate (R00472, EC 2.3.3.9). Catalysed by malate synthase: Plano_2182.
6) (S)-Malate <=> Oxaloacetate. Reaction R00342 (Plano_1110), as in step 10 of reaction sequence 2.

Reaction sequence 5:
1) Glycine + Lipoylprotein <=> [Protein]-S8-aminomethyldihydrolipoyllysine + CO2 (R03425, EC 1.4.4.2). Catalysed by glycine cleavage system P protein (glycine dehydrogenase) subunit 1: Plano_1338; glycine cleavage system P protein (glycine dehydrogenase) subunit 2: Plano_1339.
2) [Protein]-S8-aminomethyldihydrolipoyllysine + Tetrahydrofolate <=> Dihydrolipoylprotein + 5,10-Methylenetetrahydrofolate + Ammonia (R04125, EC 2.1.2.10). Catalysed by glycine cleavage system T protein (aminomethyltransferase): Plano_1337.
3) Dihydrolipoylprotein => Lipoylprotein. Dihydrolipoylprotein + NAD+ <=> Lipoylprotein + NADH + H+ (R03815, EC 1.8.1.4). Catalysed by dihydrolipoyl dehydrogenase: Plano_1366, Plano_2022.
4) From the substrate of step 2: Glycine + Tetrahydrofolate => Ammonia + 5,10-Methylenetetrahydrofolate. Glycine + Tetrahydrofolate + NAD+ <=> 5,10-Methylenetetrahydrofolate + Ammonia + CO2 + NADH + H+ (R01221, EC 1.4.1.27). Catalysed by glycine cleavage system P protein (glycine dehydrogenase) subunit 1: Plano_1338; glycine cleavage system P protein (glycine dehydrogenase) subunit 2: Plano_1339; dihydrolipoyl dehydrogenase: Plano_1366, Plano_2022; glycine cleavage system T protein (aminomethyltransferase): Plano_1337; glycine cleavage system H protein: Plano_0929.

Reaction sequence 6:
1) L-Serine => O-Acetyl-L-serine. L-Serine + Acetyl-CoA <=> O-Acetyl-L-serine + CoA (R00586, EC 2.3.1.30). Catalysed by serine O-acetyltransferase: Plano_0010.
2) O-Acetyl-L-serine + Hydrogen sulfide => L-Cysteine. O-Acetyl-L-serine + Hydrogen sulfide <=> L-Cysteine + Acetate (R00897, EC 2.5.1.47). Catalysed by cysteine synthase: Plano_0689, Plano_3083.

Reaction sequence 7 (genes listed for only part of it):
1) CO2 + D-Ribulose 1,5-bisphosphate => 3-Phospho-D-glycerate. Reaction R00024. No gene is listed for this step.
2) 3-Phospho-D-glycerate <=> 3-Phospho-D-glyceroyl phosphate. Reaction R01512 (Plano_0910), as in step 7 of reaction sequence 1.
3) 3-Phospho-D-glyceroyl phosphate <=> D-Glyceraldehyde 3-phosphate. Reaction R01061 (Plano_0909, Plano_1120), as in step 6 of reaction sequence 1. Alternatively: Reaction R01063 (Plano_1120), as in step 6 of reaction sequence 1.
4) D-Glyceraldehyde 3-phosphate <=> Glycerone phosphate. Reaction R01015 (Plano_0911), as in step 5 of reaction sequence 1.
5) D-Glyceraldehyde 3-phosphate + Glycerone phosphate <=> D-Fructose 1,6-bisphosphate. Reaction R01068 (Plano_0661, Plano_2417), as in step 4 of reaction sequence 1.
6) D-Fructose 1,6-bisphosphate => D-Fructose 6-phosphate. D-Fructose 1,6-bisphosphate + H2O <=> D-Fructose 6-phosphate + Orthophosphate (R00762, EC 3.1.3.11). Catalysed by fructose-1,6-bisphosphatase II: Plano_2414.
7) D-Fructose 6-phosphate + D-Glyceraldehyde 3-phosphate <=> D-Erythrose 4-phosphate + D-Xylulose 5-phosphate. Reaction R01067 (Plano_1836), as in step 1 of reaction sequence 3.
8) D-Erythrose 4-phosphate + Glycerone phosphate => Sedoheptulose 1,7-bisphosphate. Sedoheptulose 1,7-bisphosphate <=> Glycerone phosphate + D-Erythrose 4-phosphate (R01829, EC 4.1.2.13). Catalysed by fructose-bisphosphate aldolase, class I: Plano_0661; fructose-bisphosphate aldolase, class II: Plano_2417.
9) From the product of step 7: D-Erythrose 4-phosphate + D-Fructose 6-phosphate <=> Sedoheptulose 7-phosphate + D-Glyceraldehyde 3-phosphate. Reaction R08575 (Plano_2416), as in step 2 of reaction sequence 3.
10) From the product of step 8: Sedoheptulose 1,7-bisphosphate => Sedoheptulose 7-phosphate. Reaction R01845. No gene is listed for this step.
11) Sedoheptulose 7-phosphate + D-Glyceraldehyde 3-phosphate <=> D-Ribose 5-phosphate + D-Xylulose 5-phosphate. Reaction R01641 (Plano_1836), as in step 3 of reaction sequence 3.
12) D-Ribose 5-phosphate <=> D-Ribulose 5-phosphate. Reaction R01056 (Plano_2690, Plano_2406), as in step 5 of reaction sequence 3.
13) From the product of step 11: D-Xylulose 5-phosphate <=> D-Ribulose 5-phosphate. Reaction R01529 (Plano_1932), as in step 4 of reaction sequence 3.
14) D-Ribulose 5-phosphate => D-Ribulose 1,5-bisphosphate. Reaction R01523. No gene is listed for this step.

Reaction sequence 8 (genes listed for only part of it):
1) beta-D-Glucose 6-phosphate => D-Glucono-1,5-lactone 6-phosphate. Reaction R02736 or R10907. No gene is listed for this step.
2) D-Glucono-1,5-lactone 6-phosphate => 6-Phospho-D-gluconate. D-Glucono-1,5-lactone 6-phosphate + H2O <=> 6-Phospho-D-gluconate (R02035, EC 3.1.1.31). Catalysed by 6-phosphogluconolactonase: Plano_0245.
3) 6-Phospho-D-gluconate => D-Ribulose 5-phosphate. 6-Phospho-D-gluconate + NADP+ <=> D-Ribulose 5-phosphate + CO2 + NADPH + H+ (R01528, EC 1.1.1.44). Catalysed by 6-phosphogluconate dehydrogenase: Plano_2700, Plano_2933. Alternatively: 6-Phospho-D-gluconate + NAD+ <=> D-Ribulose 5-phosphate + CO2 + NADH + H+ (R10221, EC 1.1.1.343). Catalysed by 6-phosphogluconate dehydrogenase: Plano_2700, Plano_2933.
4) D-Ribulose 5-phosphate <=> D-Xylulose 5-phosphate. Reaction R01529 (Plano_1932), as in step 4 of reaction sequence 3.
5) From the product of step 3: D-Ribulose 5-phosphate <=> D-Ribose 5-phosphate. Reaction R01056 (Plano_2690, Plano_2406), as in step 5 of reaction sequence 3.
6) D-Ribose 5-phosphate + D-Xylulose 5-phosphate <=> Sedoheptulose 7-phosphate + D-Glyceraldehyde 3-phosphate. Reaction R01641 (Plano_1836), as in step 3 of reaction sequence 3.
7) Sedoheptulose 7-phosphate + D-Glyceraldehyde 3-phosphate <=> D-Erythrose 4-phosphate + D-Fructose 6-phosphate. Reaction R08575 (Plano_2416), as in step 2 of reaction sequence 3.
8) D-Erythrose 4-phosphate + D-Xylulose 5-phosphate <=> D-Fructose 6-phosphate + D-Glyceraldehyde 3-phosphate. Reaction R01067 (Plano_1836), as in step 1 of reaction sequence 3.
9) D-Fructose 6-phosphate <=> alpha-D-Glucose 6-phosphate. Reaction R13199 (Plano_0706), as in step 2 of reaction sequence 1.
10) alpha-D-Glucose 6-phosphate <=> beta-D-Glucose 6-phosphate (R02739, EC 5.3.1.9). Catalysed by glucose-6-phosphate isomerase: Plano_0706.

Reaction sequence 9 (genes listed for only part of it):
1) D-Gluconic acid => 2-Dehydro-3-deoxy-D-gluconate. Reaction R01538. No gene is listed for this step.
2) 2-Dehydro-3-deoxy-D-gluconate => 2-Dehydro-3-deoxy-6-phospho-D-gluconate. ATP + 2-Dehydro-3-deoxy-D-gluconate <=> ADP + 2-Dehydro-3-deoxy-6-phospho-D-gluconate (R01541, EC 2.7.1.45). Catalysed by 2-dehydro-3-deoxygluconokinase: Plano_0200, Plano_2696.
3) 2-Dehydro-3-deoxy-6-phospho-D-gluconate <=> D-Glyceraldehyde 3-phosphate + Pyruvate (R05605, EC 4.1.2.14). Catalysed by 2-dehydro-3-deoxyphosphogluconate aldolase / (4S)-4-hydroxy-2-oxoglutarate aldolase: Plano_0206, Plano_2695.
4) D-Glyceraldehyde 3-phosphate <=> 3-Phospho-D-glyceroyl phosphate. Reaction R01061 (Plano_0909, Plano_1120), as in step 6 of reaction sequence 1. Alternatively: Reaction R01063 (Plano_1120), as in step 6 of reaction sequence 1.
5) 3-Phospho-D-glyceroyl phosphate <=> 3-Phospho-D-glycerate. Reaction R01512 (Plano_0910), as in step 7 of reaction sequence 1.

Reaction sequence 10:
1) Propanoyl-CoA => (S)-Methylmalonyl-CoA. ATP + Propanoyl-CoA + HCO3- <=> ADP + Orthophosphate + (S)-Methylmalonyl-CoA (R01859, EC 6.4.1.3). Catalysed by propionyl-CoA carboxylase beta subunit: Plano_1376.
2) (S)-Methylmalonyl-CoA => (R)-Methylmalonyl-CoA. (R)-Methylmalonyl-CoA <=> (S)-Methylmalonyl-CoA (R02765, EC 5.1.99.1). Catalysed by methylmalonyl-CoA/ethylmalonyl-CoA epimerase: Plano_1375.
3) (R)-Methylmalonyl-CoA <=> Succinyl-CoA (R00833, EC 5.4.99.2). Catalysed by methylmalonyl-CoA mutase: Plano_1370, Plano_1371.

Reaction sequence 11 (genes listed for only part of it):
1) 3-Phospho-D-glycerate => 3-Phosphonooxypyruvate. 3-Phospho-D-glycerate + NAD+ <=> 3-Phosphonooxypyruvate + NADH + H+ (R01513, EC 1.1.1.95). Catalysed by D-3-phosphoglycerate dehydrogenase / 2-oxoglutarate reductase: Plano_2575, Plano_2692.
2) 3-Phosphonooxypyruvate => O-Phospho-L-serine. Reaction R04173. No gene is listed for this step.
3) O-Phospho-L-serine => L-Serine. O-Phospho-L-serine + H2O <=> L-Serine + Orthophosphate (R00582, EC 3.1.3.3). Catalysed by phosphoserine phosphatase: Plano_2574.

Further reactions:
- Acetyl-CoA => Malonyl-CoA. ATP + Acetyl-CoA + HCO3- <=> ADP + Orthophosphate + Malonyl-CoA (R00742, EC 6.4.1.2). Catalysed by acetyl-CoA carboxylase, biotin carboxylase subunit: Plano_1347, Plano_1983; acetyl-CoA carboxylase carboxyl transferase subunit alpha: Plano_1104; acetyl-CoA carboxylase carboxyl transferase subunit beta: Plano_1103; acetyl-CoA carboxylase biotin carboxyl carrier protein: Plano_1346, Plano_1982.
- Crotonoyl-CoA <=> (S)-3-Hydroxybutanoyl-CoA. (S)-3-Hydroxybutanoyl-CoA <=> Crotonoyl-CoA + H2O (R03026, EC 4.2.1.150). Catalysed by short-chain-enoyl-CoA hydratase: Plano_0876.
- (S)-3-Hydroxybutanoyl-CoA <=> Acetoacetyl-CoA. (S)-3-Hydroxybutanoyl-CoA + NAD+ <=> Acetoacetyl-CoA + NADH + H+ (R01975, EC 1.1.1.35). Catalysed by 3-hydroxyacyl-CoA dehydrogenase: Plano_0925.
- Acetoacetyl-CoA <=> Acetyl-CoA. 2 Acetyl-CoA <=> CoA + Acetoacetyl-CoA (R00238, EC 2.3.1.9). Catalysed by acetyl-CoA C-acetyltransferase: Plano_0627, Plano_1831, Plano_2427.
- (R)-3-Hydroxybutanoyl-CoA <=> Crotonoyl-CoA. (R)-3-Hydroxybutanoyl-CoA <=> Crotonoyl-CoA + H2O (R03027, EC 4.2.1.55). Catalysed by 3-hydroxybutyryl-CoA dehydratase: Plano_1111.
- (2S)-Ethylmalonyl-CoA <=> (2R)-Ethylmalonyl-CoA (R09979, EC 5.1.99.1). Catalysed by methylmalonyl-CoA/ethylmalonyl-CoA epimerase: Plano_1375.
- Pyruvate => Oxaloacetate. ATP + Pyruvate + HCO3- <=> ADP + Orthophosphate + Oxaloacetate (R00344, EC 6.4.1.1). Catalysed by pyruvate carboxylase: Plano_2007.
- Hydrogen peroxide => Oxygen. 2 Hydrogen peroxide <=> Oxygen + 2 H2O (R00009, EC 1.11.1.6). Catalysed by catalase: Plano_0228, Plano_0269.
- Glycine => L-Serine. 5,10-Methylenetetrahydrofolate + Glycine + H2O <=> Tetrahydrofolate + L-Serine (R00945, EC 2.1.2.1). Catalysed by glycine hydroxymethyltransferase: Plano_2404.
- (S)-Malate <=> Pyruvate. (S)-Malate + NAD+ <=> Pyruvate + CO2 + NADH + H+ (R00214, EC 1.1.1.38). Catalysed by malate dehydrogenase (oxaloacetate-decarboxylating): Plano_2199.
- Acetate => Acetyl-CoA. ATP + Acetate + CoA <=> AMP + Diphosphate + Acetyl-CoA (R00235, EC 6.2.1.1). Catalysed by acetyl-CoA synthetase: Plano_1067, Plano_1080.
- Formate + Tetrahydrofolate => 10-Formyltetrahydrofolate. Tetrahydrofolate + Formate + ATP <=> ADP + Orthophosphate + 10-Formyltetrahydrofolate (R00943, EC 6.3.4.3). Catalysed by formate--tetrahydrofolate ligase: Plano_0233.
- 10-Formyltetrahydrofolate => 5,10-Methenyltetrahydrofolate. 5,10-Methenyltetrahydrofolate + H2O <=> 10-Formyltetrahydrofolate + H+ (R01655, EC 3.5.4.9). Catalysed by methylenetetrahydrofolate dehydrogenase (NADP+) / methenyltetrahydrofolate cyclohydrolase: Plano_1350.
- 5,10-Methenyltetrahydrofolate => 5,10-Methylenetetrahydrofolate. 5,10-Methylenetetrahydrofolate + NADP+ <=> 5,10-Methenyltetrahydrofolate + NADPH (R01220, EC 1.5.1.5). Catalysed by methylenetetrahydrofolate dehydrogenase (NADP+) / methenyltetrahydrofolate cyclohydrolase: Plano_1350.
- Propanoyl-CoA => Propenoyl-CoA. Electron-transferring flavoprotein + Propanoyl-CoA <=> Reduced electron-transferring flavoprotein + Propenoyl-CoA (R04432, EC 1.3.8.1). Catalysed by butyryl-CoA dehydrogenase: Plano_2424.
- Oxaloacetate => Phosphoenolpyruvate. ATP + Oxaloacetate <=> ADP + Phosphoenolpyruvate + CO2 (R00341, EC 4.1.1.49). Catalysed by phosphoenolpyruvate carboxykinase (ATP): Plano_1001.
- D-Ribose 5-phosphate <=> 5-Phospho-alpha-D-ribose 1-diphosphate. ATP + D-Ribose 5-phosphate <=> AMP + 5-Phospho-alpha-D-ribose 1-diphosphate (R01049, EC 2.7.6.1). Catalysed by ribose-phosphate pyrophosphokinase: Plano_2840, Plano_3064.
- (Z)-But-2-ene-1,2,3-tricarboxylate <=> (2S,3R)-3-Hydroxybutane-1,2,3-tricarboxylate. (2S,3R)-3-Hydroxybutane-1,2,3-tricarboxylate <=> (Z)-But-2-ene-1,2,3-tricarboxylate + H2O (R04425, EC 4.2.1.99). Catalysed by aconitate hydratase A / 2-methylisocitrate dehydratase: Plano_1403.
- Pyruvate => Acetyl-CoA. Pyruvate + CoA + NAD+ <=> Acetyl-CoA + CO2 + NADH + H+ (R00209, EC 1.2.1.104). Catalysed by pyruvate dehydrogenase E1 component subunit alpha: Plano_2025; pyruvate dehydrogenase E1 component subunit beta: Plano_2024; dihydrolipoyl dehydrogenase: Plano_1366, Plano_2022; pyruvate dehydrogenase E2 component (dihydrolipoyllysine-residue acetyltransferase): Plano_2023.
- Butanoyl-CoA => Crotonoyl-CoA. Butanoyl-CoA + FAD <=> FADH2 + Crotonoyl-CoA (R01175, EC 1.3.8.1). Catalysed by butyryl-CoA dehydrogenase: Plano_2424.
- (S)-3-Hydroxybutanoyl-CoA <=> Acetoacetyl-CoA. (S)-3-Hydroxybutanoyl-CoA + NADP+ <=> Acetoacetyl-CoA + NADPH + H+ (R01976, EC 1.1.1.157). Catalysed by 3-hydroxybutyryl-CoA dehydrogenase: Plano_2426.
- 2-Oxoglutarate => Succinyl-CoA. 2-Oxoglutarate + CoA + NAD+ <=> Succinyl-CoA + CO2 + NADH + H+ (R08549, EC 1.2.1.105). Catalysed by 2-oxoglutarate dehydrogenase E1 component: Plano_1613; dihydrolipoyl dehydrogenase: Plano_1366, Plano_2022; 2-oxoglutarate dehydrogenase E2 component (dihydrolipoamide succinyltransferase): Plano_1612.
- alpha-D-Glucose 6-phosphate <=> beta-D-Fructose 6-phosphate (R02740, EC 5.3.1.9). Catalysed by glucose-6-phosphate isomerase: Plano_0706.
- L-Serine => Ammonia + Pyruvate. L-Serine <=> Pyruvate + Ammonia (R00220, EC 4.3.1.17, 4.3.1.19). Catalysed by L-serine dehydratase: Plano_1926, Plano_1927; threonine dehydratase: Plano_0272, Plano_1411.
- Formate => CO2. Formate + NAD+ <=> H+ + CO2 + NADH (R00519, EC 1.17.1.9). Catalysed by formate dehydrogenase major subunit: Plano_1563.
- D-Gluconic acid => 6-Phospho-D-gluconate. ATP + D-Gluconic acid <=> ADP + 6-Phospho-D-gluconate (R01737, EC 2.7.1.12). Catalysed by gluconokinase: Plano_2689, Plano_2931.
- Formaldehyde => Formate. S-Formylglutathione + H2O <=> Formate + Glutathione (R00527, EC 3.1.2.12). Catalysed by S-formylglutathione hydrolase: Plano_1676.
- Formaldehyde => Formate. Formaldehyde + NAD+ + H2O <=> Formate + NADH + H+ (R00604, EC 1.2.1.46). Catalysed by glutathione-independent formaldehyde dehydrogenase: Plano_2987.
- Formaldehyde => Formate. S-(Hydroxymethyl)glutathione + NAD+ <=> S-Formylglutathione + NADH + H+ (R06983, EC 1.1.1.284). Catalysed by S-(hydroxymethyl)glutathione dehydrogenase / alcohol dehydrogenase: Plano_1677.
- Formamide => Formate + Ammonia. Formamide + H2O <=> Formate + Ammonia (R00524, EC 3.5.1.49). Catalysed by formamidase: Plano_0585.

The pathway described above: Carbon metabolism - Planococcus sp. PAMC 21323
KEGG pathway pln01200
Class: Pathway map

Modules complete in this genome:
- Cysteine biosynthesis, serine => cysteine (M00021)
- Citrate cycle, first carbon oxidation, oxaloacetate => 2-oxoglutarate (M00010)
- Citrate cycle, second carbon oxidation, 2-oxoglutarate => oxaloacetate (M00011)
- Glyoxylate cycle (M00012)
- Glycolysis, core module involving three-carbon compounds (M00002)
- PRPP biosynthesis, ribose-5P => PRPP (M00005)
- Glycolysis (Embden-Meyerhof pathway), glucose => pyruvate (M00001)
- Pentose phosphate pathway, non-oxidative phase, fructose-6P => ribose-5P (M00007)
- Citrate cycle (TCA cycle, Krebs cycle) (M00009)
- Glycine cleavage system (M00621)
- Pyruvate oxidation, pyruvate => acetyl-CoA (M00307)
